Ubiquinone and other terpenoid-quinone biosynthesis in Alistipes shahii WAL 8301
Subsystem of Alistipes shahii WAL 8301 (Venkateshwaran-32/microbiome_butyrate_production_research-), a genome-scale metabolic model of Alistipes shahii WAL 8301. It holds 7 reactions and 2 genes.

1. S-adenosylmethione:2-demthylmenaquinole methyltransferase (menaquinone 8) (AMMQLT8), EC 2.1.1.163
   2-Demethylmenaquinol 8 + S-Adenosyl-L-methionine → S-Adenosyl-L-homocysteine + H+ + Menaquinol 8  (cytoplasm)
   Genes: 717959.3.peg.273

2. 1,4-dihydroxy-2-naphthoate octaprenyltransferase (DHNAOT)
   1,4-Dihydroxy-2-naphthoate + all-trans-Octaprenyl diphosphate → 2-Demethylmenaquinone 8 + CO2 + H+ + Diphosphate  (cytoplasm)
   Genes: 717959.3.peg.219

3. 2-octaprenyl-6-methoxyphenol hydroxylase (anaerobic) (OMPHHX3), EC 1.14.13.-
   2-Octaprenyl-6-methoxyphenol + 2 ATP + 3 H2O + NAD+ → 2-Octaprenyl-6-methoxy-1,4-benzoquinol + 2 ADP + 3 H+ + NADH + 2 phosphate  (cytoplasm)

4. 2-Octaprenyl-6-methoxy-benzoquinol methylase (OMBZLM), EC 2.1.1.201
   2-Octaprenyl-6-methoxy-1,4-benzoquinol + S-Adenosyl-L-methionine → 2-Octaprenyl-3-methyl-6-methoxy- 1,4-benzoquinol + S-Adenosyl-L-homocysteine + H+  (cytoplasm)
   Genes: 717959.3.peg.273

5. 2-Octaprenyl-3-methyl-6-methoxy-1,4-benzoquinol hydroxylase (anaerobic) (OMMBLHX3), EC 1.14.13.-
   2-Octaprenyl-3-methyl-6-methoxy- 1,4-benzoquinol + 2 ATP + 3 H2O + NAD+ → 2-Octaprenyl-3-methyl-5-hydroxy-6-methoxy-1,4-benzoquinol + 2 ADP + 3 H+ + NADH + 2 phosphate  (cytoplasm)

6. 3-Dimethylubiquinonol 3-methyltransferase (DMQMT), EC 2.1.1.64
   2-Octaprenyl-3-methyl-5-hydroxy-6-methoxy-1,4-benzoquinol + S-Adenosyl-L-methionine → S-Adenosyl-L-homocysteine + H+ + Ubiquinol-8  (cytoplasm)

7. 2-Octaprenylphenol hydroxylase (anaerobic) (OPHHX3)
   2-Octaprenylphenol + 2 ATP + 3 H2O + NAD+ → 2-Octaprenyl-6-hydroxyphenol + 2 ADP + 3 H+ + NADH + 2 phosphate  (cytoplasm)

Genes: 717959.3.peg.273, 717959.3.peg.219